Phenylalanine metabolism in an organism or community that the file does not name
Subsystem of 978_or_mb1_mdr_rdr_dp_mb2_lib_bz_fix (JorgeAEP/JorgeEspejel_MasterThesis), a genome-scale metabolic model of an organism or community that the file does not name. It holds 3 reactions and 7 genes.
The model file names no subsystems; reactions are grouped by the subsystem or pathway that their identifiers have in BiGG, VMH, KEGG or MetaCyc, so a group may be only a fragment of its pathway.

1. Phenethylamine oxidase (PEAMNO), EC 1.4.3.21, 1.4.3.22, 1.4.3.4, 1.4.3.6
   H2O + O2 + Phenethylamine → Hydrogen peroxide + Ammonium + Phenylacetaldehyde  (cytosol)
   Genes: JMOCGI_01824

2. Phenylacetyl-CoA oxygenase/reductase (PHACOAOR)
   Hydrogen + O2 + Phenylacetyl-CoA → 1,2-Dihydroxy-1,2-dihydrophenylacetyl-CoA  (cytosol)
   Genes: JMOCGI_03251 and JMOCGI_03252 and JMOCGI_03253 and JMOCGI_03254 and JMOCGI_03255

3. Phenylpyruvate:oxygen oxidoreductase (hydroxylating,decarboxylating) (PPOR), EC 1.13.11.27
   O2 + Phenylpyruvate → 2-Hydroxyphenylacetate + CO2  (cytosol)
   Genes: JMOCGI_01352

Genes: JMOCGI_01824, JMOCGI_03251, JMOCGI_03252, JMOCGI_03253, JMOCGI_03254, JMOCGI_03255, JMOCGI_01352